1196177.3 (emmamglass/PATHGENN): Glutathione metabolism
Organism: Listeria monocytogenes serotype 1/2a str. 95-0093
8 reactions and 7 genes.
The model file names no subsystems; reactions are grouped by the subsystem or pathway that their identifiers have in BiGG, VMH, KEGG or MetaCyc, so a group may be only a fragment of its pathway.
Identifiers like btho:Btheta7330_01445 are KEGG genes, often of other species, which seem to stand in for this genome's matching genes.

1. Cytosol Aminopeptidase (rxn31689_c), EC 3.4.11.1, 3.4.11.2, 3.4.11.23
   R-S-Cysteinylglycine + H2O <=> R-S-Alanine + Glycine  (cytosol)
   Genes: btho:Btheta7330_01445

2. L-cysteinylglycine dipeptidase (rxn32991_c), EC 3.4.11.1, 3.4.11.2, 3.4.11.23
   Cys-Gly + H2O <=> Glycine + L-Cysteine  (cytosol)
   Genes: btho:Btheta7330_01445

3. Gamma-Glutamylcysteine Synthetase (rxn27893_c), EC 6.3.2.2
   ATP + L-Glutamate + L-Cysteine => gamma-Glutamylcysteine + ADP + Phosphate + H+  (cytosol)
   Genes: lmo:lmo2770

4. (5-L-Glutamyl)-L-amino-acid 5-glutamyltransferase (cyclizing) (rxn01981_c), EC 2.3.2.4
   gamma-Glutamylcysteine => 5-Oxoproline + L-Cysteine  (cytosol)
   Genes: cct:CC1_08810

5. (5-L-Glutamyl)-L-amino-acid 5-glutamyltransferase (cyclizing) (rxn06472_c), EC 2.3.2.4
   (5-L-Glutamyl)-L-amino acid <=> L-Amino acid + 5-Oxoproline  (cytosol)
   Genes: cct:CC1_08810

6. Isocitrate Dehydrogenase (Nadp+) (rxn33806_c), EC 1.1.1.42
   NADP + Isocitrate => NADPH + CO2 + 2-Oxoglutarate  (cytosol)
   Genes: lmo:lmo1566

7. Glutathione Reductase (Nadph) (rxn32133_c), EC 1.6.4.2, 1.8.1.7
   Oxidized glutathione + NADPH + H+ <=> 2 GSH + NADP  (cytosol)
   Genes: lmn:LM5578_1574 or lmn:LM5578_0987

8. GLUTATHIONE PEROXIDASE 6 (rxn33349_c), EC 1.11.1.9
   H2O2 + 2 GSH => 2 H2O + Oxidized glutathione  (cytosol)
   Genes: lmn:LM5578_1065

Genes: lmn:LM5578_1574, lmn:LM5578_0987, lmn:LM5578_1065, btho:Btheta7330_01445, lmo:lmo2770, lmo:lmo1566, cct:CC1_08810